A KEGG organism pathway
Organism: Campylobacter jejuni 32488 (Prokaryotes > Bacteria > Campylobacterota > Campylobacter)
Projected from a reference pathway through KEGG orthologs, so not all of it need apply to this organism.

## Reactions
di-trans,poly-cis-Undecaprenyl diphosphate => di-trans,poly-cis-Undecaprenyl phosphate. di-trans,poly-cis-Undecaprenyl diphosphate + H2O <=> di-trans,poly-cis-Undecaprenyl phosphate + Orthophosphate (R05627, EC 3.6.1.27). Catalysed by undecaprenyl-diphosphatase: M635_05355.

Name of this pathway: Teichoic acid biosynthesis - Campylobacter jejuni 32488
KEGG pathway cjz00552
Class: Metabolism > Glycan biosynthesis and metabolism

Teichoic acids (TAs) are a class of cell surface glycopolymers found in the cell wall of Gram-positive bacteria. They are anionic polymers consisting of glycerol phosphate (GroP) or ribitol phosphate (RboP) repeat units linked by phosphodiester bonds. There are two types of teichoic acids: wall teichoic acid (WTA), which is attached to peptidoglycan by a disaccharide linkage unit, and lipoteichoic acid (LTA), which is attached to the plasma membrane by the Glc-DAG anchor. The repat units of both WTA and LTA may further be modified by glycosyl residues and/or D-alanine esters, generating structural variations.
